Pathway: Microbial metabolism in diverse environments - Pseudodesulfovibrio cashew
KEGG pathway psel01120
Organism: Pseudodesulfovibrio cashew (Prokaryotes > Bacteria > Thermodesulfobacteriota > Pseudodesulfovibrio)
The steps and any description are KEGG's general ones. This genome's genes are matched to them by orthology.
Class: Pathway map

## Pentose phosphate pathway, non-oxidative phase, fructose-6P => ribose-5P (module M00007, complete in this genome)
(1) D-Fructose 6-phosphate + D-Glyceraldehyde 3-phosphate <=> D-Erythrose 4-phosphate + D-Xylulose 5-phosphate (R01067, EC 2.2.1.1). Catalysed by transketolase: GM415_02265, GM415_04295, GM415_04310, tkt (GM415_06635).
(2) D-Erythrose 4-phosphate + D-Fructose 6-phosphate <=> Sedoheptulose 7-phosphate + D-Glyceraldehyde 3-phosphate. Sedoheptulose 7-phosphate + D-Glyceraldehyde 3-phosphate <=> D-Erythrose 4-phosphate + D-Fructose 6-phosphate (R08575, EC 2.2.1.2). Catalysed by transaldolase: fsa (GM415_03000).
(3) Sedoheptulose 7-phosphate + D-Glyceraldehyde 3-phosphate <=> D-Ribose 5-phosphate + D-Xylulose 5-phosphate (R01641, EC 2.2.1.1). Catalysed by transketolase: GM415_02265, GM415_04295, GM415_04310, tkt.
(4) D-Xylulose 5-phosphate <=> D-Ribulose 5-phosphate. D-Ribulose 5-phosphate <=> D-Xylulose 5-phosphate (R01529, EC 5.1.3.1). Catalysed by ribulose-phosphate 3-epimerase: rpe (GM415_11925).
(5) D-Ribulose 5-phosphate <=> D-Ribose 5-phosphate. D-Ribose 5-phosphate <=> D-Ribulose 5-phosphate (R01056, EC 5.3.1.6). Catalysed by ribose 5-phosphate isomerase B: rpiB (GM415_06640).

## Dissimilatory sulfate reduction, sulfate => H2S (module M00596, complete in this genome)
(1) Sulfate <=> Adenylyl sulfate. ATP + Sulfate <=> Diphosphate + Adenylyl sulfate (R00529, EC 2.7.7.4). Catalysed by sulfate adenylyltransferase: sat (GM415_07080).
(2) Adenylyl sulfate <=> Sulfite. AMP + Sulfite + FAD <=> Adenylyl sulfate + FADH2 (R08553, EC 1.8.99.2). Catalysed by adenylylsulfate reductase, subunit A: GM415_07090; adenylylsulfate reductase, subunit B: aprB (GM415_07085).
(3) Sulfite <=> Protein-trisulfide. Protein-trisulfide + NAD+ + 3 H2O <=> Protein dithiol + Sulfite + NADH + H+ (R00861, EC 1.8.1.22). Catalysed by dissimilatory sulfite reductase alpha subunit: dsrA (GM415_02170); dissimilatory sulfite reductase beta subunit: dsrB (GM415_02165).
(4) Protein-trisulfide <=> Hydrogen sulfide. Hydrogen sulfide + Protein dithiol + 2 p-Benzoquinone <=> Protein-trisulfide + 2 Hydroquinone (R13227, EC 1.8.5.10). Catalysed by [DsrC]-trisulfide reductase subunit M: GM415_06580; [DsrC]-trisulfide reductase subunit K: GM415_06575; [DsrC]-trisulfide reductase subunit O: GM415_06565; [DsrC]-trisulfide reductase subunit P: GM415_06560.

## Phosphate acetyltransferase-acetate kinase pathway, acetyl-CoA => acetate (module M00579, complete in this genome)
(1) Acetyl-CoA <=> Acetyl phosphate. Acetyl-CoA + Orthophosphate <=> CoA + Acetyl phosphate (R00230, EC 2.3.1.8). Catalysed by phosphate acetyltransferase: GM415_17020.
(2) Acetyl phosphate <=> Acetate. ATP + Acetate <=> ADP + Acetyl phosphate (R00315, EC 2.7.2.1). Catalysed by acetate kinase: GM415_17015.

## Reductive citrate cycle (Arnon-Buchanan cycle) (module M00173, partly present)
(1) Acetyl-CoA <=> Pyruvate. 2 Reduced ferredoxin + Acetyl-CoA + CO2 + 2 H+ <=> 2 Oxidized ferredoxin + Pyruvate + CoA (R01196, EC 1.2.7.1, 1.2.7.11). Catalysed by 2-oxoglutarate/2-oxoacid ferredoxin oxidoreductase subunit alpha: vorB (GM415_05025), GM415_13530, GM415_15825; 2-oxoglutarate/2-oxoacid ferredoxin oxidoreductase subunit beta: GM415_05020, GM415_13535, GM415_15820; pyruvate-ferredoxin/flavodoxin oxidoreductase: nifJ (GM415_13150), nifJ (GM415_17040). Alternatively: Pyruvate + CoA + Oxidized flavodoxin <=> Acetyl-CoA + CO2 + Reduced flavodoxin (R10866, EC 1.2.8.1). Catalysed by pyruvate-ferredoxin/flavodoxin oxidoreductase: nifJ.
(2) Pyruvate <=> Phosphoenolpyruvate. ATP + Pyruvate + H2O <=> AMP + Phosphoenolpyruvate + Orthophosphate (R00199, EC 2.7.9.2). Catalysed by pyruvate, water dikinase: GM415_04850, GM415_08680, GM415_09260, GM415_09490, GM415_14670.
(3) Phosphoenolpyruvate <=> Oxaloacetate. Reaction R00345. No gene is listed for this step.
  Alternative to steps 2-3: Pyruvate <=> Oxaloacetate. ATP + Pyruvate + HCO3- <=> ADP + Orthophosphate + Oxaloacetate (R00344, EC 6.4.1.1). Catalysed by pyruvate carboxylase: GM415_14675; pyruvate carboxylase subunit A: GM415_13560.
(4) Oxaloacetate <=> (S)-Malate. Reaction R00342. No gene is listed for this step.
(5) (S)-Malate <=> Fumarate. (S)-Malate <=> Fumarate + H2O (R01082, EC 4.2.1.2). Catalysed by fumarate hydratase subunit alpha: GM415_12155; fumarate hydratase subunit beta: GM415_12160; fumarate hydratase, class II: fumC (GM415_05405).
(6) Fumarate <=> Succinate. Quinone + Succinate <=> Hydroquinone + Fumarate (R02164, EC 1.3.5.1). Catalysed by succinate dehydrogenase flavoprotein subunit: GM415_12145; succinate dehydrogenase iron-sulfur subunit: GM415_12150; succinate dehydrogenase subunit C: GM415_12140.
(7) Succinate <=> Succinyl-CoA. ATP + Succinate + CoA <=> ADP + Orthophosphate + Succinyl-CoA (R00405, EC 6.2.1.5). Catalysed by succinyl-CoA synthetase alpha subunit: sucD (GM415_14705).
(8) Succinyl-CoA <=> 2-Oxoglutarate. 2 Reduced ferredoxin + Succinyl-CoA + CO2 + 2 H+ <=> 2 Oxidized ferredoxin + 2-Oxoglutarate + CoA (R01197, EC 1.2.7.11, 1.2.7.3). Catalysed by 2-oxoglutarate/2-oxoacid ferredoxin oxidoreductase subunit alpha: vorB, GM415_13530, GM415_15825; 2-oxoglutarate/2-oxoacid ferredoxin oxidoreductase subunit beta: GM415_05020, GM415_13535, GM415_15820; 2-oxoglutarate ferredoxin oxidoreductase subunit delta: GM415_05030, GM415_15830; 2-oxoglutarate ferredoxin oxidoreductase subunit gamma: GM415_05015, GM415_15815.
(9) 2-Oxoglutarate <=> Isocitrate. Isocitrate + NADP+ <=> 2-Oxoglutarate + CO2 + NADPH + H+ (R00267, EC 1.1.1.42). Catalysed by isocitrate dehydrogenase: GM415_00870.
(10) Isocitrate <=> cis-Aconitate. Isocitrate <=> cis-Aconitate + H2O (R01900, EC 4.2.1.3). Catalysed by aconitate hydratase A / 2-methylisocitrate dehydratase: GM415_07060.
(11) cis-Aconitate <=> Citrate. Citrate <=> cis-Aconitate + H2O (R01325, EC 4.2.1.3). Catalysed by aconitate hydratase A / 2-methylisocitrate dehydratase: GM415_07060.
(12) Citrate <=> (3S)-Citryl-CoA. Reaction R01322. No gene is listed for this step.
(13) (3S)-Citryl-CoA <=> Oxaloacetate + Acetyl-CoA. Reaction R00354. No gene is listed for this step.

## Reductive pentose phosphate cycle (Calvin cycle) (module M00165, partly present)
(1) CO2 + D-Ribulose 1,5-bisphosphate <=> 3-Phospho-D-glycerate. Reaction R00024. No gene is listed for this step.
(2) 3-Phospho-D-glycerate <=> 3-Phospho-D-glyceroyl phosphate. ATP + 3-Phospho-D-glycerate <=> ADP + 3-Phospho-D-glyceroyl phosphate (R01512, EC 2.7.2.3). Catalysed by phosphoglycerate kinase: pgk (GM415_14080).
(3) 3-Phospho-D-glyceroyl phosphate <=> D-Glyceraldehyde 3-phosphate. D-Glyceraldehyde 3-phosphate + Orthophosphate + NAD+ <=> 3-Phospho-D-glyceroyl phosphate + NADH + H+ (R01061, EC 1.2.1.12). Catalysed by glyceraldehyde 3-phosphate dehydrogenase (phosphorylating): gap (GM415_06095), gap (GM415_14390).
(4) D-Glyceraldehyde 3-phosphate <=> Glycerone phosphate (R01015, EC 5.3.1.1). Catalysed by triosephosphate isomerase (TIM): GM415_14075.
(5) D-Glyceraldehyde 3-phosphate + Glycerone phosphate <=> D-Fructose 1,6-bisphosphate. D-Fructose 1,6-bisphosphate <=> Glycerone phosphate + D-Glyceraldehyde 3-phosphate (R01068, EC 4.1.2.13). Catalysed by fructose-bisphosphate aldolase, class II: GM415_01085; fructose-bisphosphate aldolase, class I: GM415_05815; fructose-bisphosphate aldolase / 2-amino-3,7-dideoxy-D-threo-hept-6-ulosonate synthase: GM415_01295, GM415_12265.
(6) D-Fructose 1,6-bisphosphate <=> D-Fructose 6-phosphate. D-Fructose 1,6-bisphosphate + H2O <=> D-Fructose 6-phosphate + Orthophosphate (R00762, EC 3.1.3.11). Catalysed by fructose-1,6-bisphosphatase II: glpX (GM415_06630); fructose-1,6-bisphosphatase I: GM415_14990.
(7) D-Fructose 6-phosphate + D-Glyceraldehyde 3-phosphate <=> D-Erythrose 4-phosphate + D-Xylulose 5-phosphate. Reaction R01067 (GM415_02265, GM415_04295, GM415_04310, tkt), as in step 1 of module M00007.
(8) D-Erythrose 4-phosphate + Glycerone phosphate <=> Sedoheptulose 1,7-bisphosphate. Sedoheptulose 1,7-bisphosphate <=> Glycerone phosphate + D-Erythrose 4-phosphate (R01829, EC 4.1.2.13). Catalysed by fructose-bisphosphate aldolase, class II: GM415_01085; fructose-bisphosphate aldolase, class I: GM415_05815.
(9) From the product of step 7: D-Erythrose 4-phosphate + D-Fructose 6-phosphate <=> Sedoheptulose 7-phosphate + D-Glyceraldehyde 3-phosphate. Reaction R08575 (fsa), as in step 2 of module M00007.
(10) From the product of step 8: Sedoheptulose 1,7-bisphosphate <=> Sedoheptulose 7-phosphate. Reaction R01845. No gene is listed for this step.
(11) Sedoheptulose 7-phosphate + D-Glyceraldehyde 3-phosphate <=> D-Ribose 5-phosphate + D-Xylulose 5-phosphate. Reaction R01641 (GM415_02265, GM415_04295, GM415_04310, tkt), as in step 3 of module M00007.
(12) D-Ribose 5-phosphate <=> D-Ribulose 5-phosphate. Reaction R01056 (rpiB), as in step 5 of module M00007.
(13) From the product of step 11: D-Xylulose 5-phosphate <=> D-Ribulose 5-phosphate. Reaction R01529 (rpe), as in step 4 of module M00007.
(14) D-Ribulose 5-phosphate <=> D-Ribulose 1,5-bisphosphate. Reaction R01523. No gene is listed for this step.

## Pentose phosphate pathway (Pentose phosphate cycle) (module M00004, partly present)
(1) beta-D-Glucose 6-phosphate <=> D-Glucono-1,5-lactone 6-phosphate. Reaction R02736 or R10907. No gene is listed for this step.
(2) D-Glucono-1,5-lactone 6-phosphate <=> 6-Phospho-D-gluconate. Reaction R02035. No gene is listed for this step.
(3) 6-Phospho-D-gluconate <=> D-Ribulose 5-phosphate. Reaction R01528 or R10221. No gene is listed for this step.
(4) D-Ribulose 5-phosphate <=> D-Xylulose 5-phosphate. Reaction R01529 (rpe), as in step 4 of module M00007.
(5) From the product of step 3: D-Ribulose 5-phosphate <=> D-Ribose 5-phosphate. Reaction R01056 (rpiB), as in step 5 of module M00007.
(6) D-Ribose 5-phosphate + D-Xylulose 5-phosphate <=> Sedoheptulose 7-phosphate + D-Glyceraldehyde 3-phosphate. Reaction R01641 (GM415_02265, GM415_04295, GM415_04310, tkt), as in step 3 of module M00007.
(7) Sedoheptulose 7-phosphate + D-Glyceraldehyde 3-phosphate <=> D-Erythrose 4-phosphate + D-Fructose 6-phosphate. Reaction R08575 (fsa), as in step 2 of module M00007.
(8) D-Erythrose 4-phosphate + D-Xylulose 5-phosphate <=> D-Fructose 6-phosphate + D-Glyceraldehyde 3-phosphate. Reaction R01067 (GM415_02265, GM415_04295, GM415_04310, tkt), as in step 1 of module M00007.
(9) D-Fructose 6-phosphate <=> alpha-D-Glucose 6-phosphate. alpha-D-Glucose 6-phosphate <=> D-Fructose 6-phosphate (R13199, EC 5.3.1.9). Catalysed by glucose-6-phosphate isomerase: GM415_07470.
(10) alpha-D-Glucose 6-phosphate <=> beta-D-Glucose 6-phosphate (R02739, EC 5.3.1.9). Catalysed by glucose-6-phosphate isomerase: GM415_07470.

## Assimilatory sulfate reduction, sulfate => H2S (module M00176, partly present)
(1) Sulfate <=> Adenylyl sulfate. Reaction R00529 (sat), as in step 1 of module M00596.
(2) Adenylyl sulfate <=> 3'-Phosphoadenylyl sulfate. ATP + Adenylyl sulfate <=> ADP + 3'-Phosphoadenylyl sulfate (R00509, EC 2.7.1.25). Catalysed by adenylylsulfate kinase: cysC (GM415_02100), GM415_13295.
(3) 3'-Phosphoadenylyl sulfate <=> Sulfite. Thioredoxin + 3'-Phosphoadenylyl sulfate <=> Thioredoxin disulfide + Sulfite + Adenosine 3',5'-bisphosphate (R02021, EC 1.8.4.8). Catalysed by phosphoadenosine phosphosulfate reductase: GM415_01600.
(4) Sulfite <=> Hydrogen sulfide. Reaction R00858 or R00859. No gene is listed for this step.

## Further reactions
  Acetyl-CoA <=> Malonyl-CoA. ATP + Acetyl-CoA + HCO3- <=> ADP + Orthophosphate + Malonyl-CoA (R00742, EC 6.4.1.2). Catalysed by acetyl-CoA carboxylase carboxyl transferase subunit alpha: GM415_13555, GM415_15780.
  2-Hydroxymuconate <=> gamma-Oxalocrotonate (R03966, EC 5.3.2.6). Catalysed by 4-oxalocrotonate tautomerase: GM415_07380, GM415_09070, GM415_10175.
  Acetaldehyde <=> Acetyl-CoA. Acetaldehyde + CoA + NAD+ <=> Acetyl-CoA + NADH + H+ (R00228, EC 1.2.1.10). Catalysed by acetaldehyde dehydrogenase (acetylating): GM415_17795.
  2-Hydroxy-5-methyl-cis,cis-muconate <=> 2-Oxo-5-methyl-cis-muconate (R05389, EC 5.3.2.6). Catalysed by 4-oxalocrotonate tautomerase: GM415_07380, GM415_09070, GM415_10175.
  Oxaloacetate + Acetyl-CoA <=> Citrate. Citrate + CoA <=> Acetyl-CoA + H2O + Oxaloacetate (R00351, EC 2.3.3.1). Catalysed by citrate synthase: GM415_16115.
  Isocitrate <=> Oxalosuccinate. Isocitrate + NADP+ <=> Oxalosuccinate + NADPH + H+ (R01899, EC 1.1.1.42). Catalysed by isocitrate dehydrogenase: GM415_00870.
  Oxalosuccinate <=> 2-Oxoglutarate. Oxalosuccinate <=> 2-Oxoglutarate + CO2 (R00268, EC 1.1.1.42). Catalysed by isocitrate dehydrogenase: GM415_00870.
  2-Oxoglutarate <=> L-Glutamate. L-Glutamate + NADP+ + H2O <=> 2-Oxoglutarate + Ammonia + NADPH + H+ (R00248, EC 1.4.1.13). Catalysed by glutamate synthase (NADPH) large chain: GM415_12440; glutamate synthase (NADPH) small chain: gltA (GM415_04625).
  5-Aminopentanoate <=> 5-Oxopentanoate. 5-Aminopentanoate + 2-Oxoglutarate <=> 5-Oxopentanoate + L-Glutamate (R02274, EC 2.6.1.48). Catalysed by 4-aminobutyrate aminotransferase / (S)-3-amino-2-methylpropionate transaminase / 5-aminovalerate transaminase: gabT (GM415_15965).
  5-Oxopentanoate <=> Glutarate. 5-Oxopentanoate + NAD+ + H2O <=> Glutarate + NADH + H+ (R02401, EC 1.2.1.20). Catalysed by succinate-semialdehyde dehydrogenase / glutarate-semialdehyde dehydrogenase: GM415_15935.
  (S)-2-Hydroxyglutarate <=> 2-Oxoglutarate. (S)-2-Hydroxyglutarate + Quinone <=> 2-Oxoglutarate + Hydroquinone (R12217, EC 1.1.5.13). Catalysed by (S)-2-hydroxyglutarate dehydrogenase: lhgO (GM415_15190).
  Glycine <=> L-Serine. 5,10-Methylenetetrahydrofolate + Glycine + H2O <=> Tetrahydrofolate + L-Serine (R00945, EC 2.1.2.1). Catalysed by glycine hydroxymethyltransferase: GM415_08195.
  Hydroxypyruvate <=> D-Glycerate. D-Glycerate + NAD+ <=> Hydroxypyruvate + NADH + H+ (R01388, EC 1.1.1.26). Catalysed by glyoxylate reductase: GM415_09505.
  D-Glycerate <=> 2-Phospho-D-glycerate. D-Glycerate + ATP <=> 2-Phospho-D-glycerate + ADP (R08572, EC 2.7.1.165). Catalysed by glycerate 2-kinase: GM415_09500.
  2-Phospho-D-glycerate <=> Phosphoenolpyruvate. 2-Phospho-D-glycerate <=> Phosphoenolpyruvate + H2O (R00658, EC 4.2.1.11). Catalysed by enolase 1/2/3: GM415_02860.
  Phenylacetic acid <=> Phenylacetyl-CoA. ATP + Phenylacetic acid + CoA <=> AMP + Diphosphate + Phenylacetyl-CoA (R02539, EC 6.2.1.30). Catalysed by phenylacetate-CoA ligase: GM415_10340, GM415_14855.
  CO2 <=> Formylmethanofuran. Formylmethanofuran + 2 Oxidized ferredoxin + H2O <=> Methanofuran + 2 Reduced ferredoxin + CO2 + 2 H+ (R03015, EC 1.2.7.12). Catalysed by formylmethanofuran dehydrogenase subunit E: GM415_01995, GM415_06555.
  Coenzyme M 7-mercaptoheptanoylthreonine-phosphate heterodisulfide <=> Coenzyme B + Coenzyme M. Coenzyme B + Coenzyme M + 2 Oxidized ferredoxin <=> Coenzyme M 7-mercaptoheptanoylthreonine-phosphate heterodisulfide + 2 Reduced ferredoxin + 2 H+ (R11931, EC 1.8.7.3). Catalysed by heterodisulfide reductase subunit A2: GM415_09670, GM415_15610, GM415_15625; heterodisulfide reductase subunit B2: GM415_09675, GM415_15600; heterodisulfide reductase subunit C2: GM415_09680, GM415_15605.
  Coenzyme M 7-mercaptoheptanoylthreonine-phosphate heterodisulfide <=> Coenzyme B + Coenzyme M. Coenzyme B + Coenzyme M + 2 Coenzyme F420 + 2 Reduced ferredoxin + 2 H+ <=> Coenzyme M 7-mercaptoheptanoylthreonine-phosphate heterodisulfide + 2 Reduced coenzyme F420 + 2 Oxidized ferredoxin (R11928, EC 1.8.98.4). Catalysed by heterodisulfide reductase subunit A2: GM415_09670, GM415_15610, GM415_15625; heterodisulfide reductase subunit B2: GM415_09675, GM415_15600; heterodisulfide reductase subunit C2: GM415_09680, GM415_15605.
  Coenzyme M 7-mercaptoheptanoylthreonine-phosphate heterodisulfide <=> Coenzyme B + Coenzyme M. Coenzyme B + Coenzyme M + 2 Reduced ferredoxin + 2 H+ <=> Coenzyme M 7-mercaptoheptanoylthreonine-phosphate heterodisulfide + 2 Oxidized ferredoxin + 2 Hydrogen (R11943, EC 1.8.98.5). Catalysed by heterodisulfide reductase subunit A2: GM415_09670, GM415_15610, GM415_15625; heterodisulfide reductase subunit B2: GM415_09675, GM415_15600; heterodisulfide reductase subunit C2: GM415_09680, GM415_15605; F420-non-reducing hydrogenase iron-sulfur subunit: GM415_09665, GM415_15620.
  Coenzyme M 7-mercaptoheptanoylthreonine-phosphate heterodisulfide <=> Coenzyme B + Coenzyme M. Coenzyme B + Coenzyme M + 2 Reduced ferredoxin + 2 CO2 + 2 H+ <=> Coenzyme M 7-mercaptoheptanoylthreonine-phosphate heterodisulfide + 2 Oxidized ferredoxin + 2 Formate (R11944, EC 1.8.98.6). Catalysed by heterodisulfide reductase subunit A2: GM415_09670, GM415_15610, GM415_15625; heterodisulfide reductase subunit B2: GM415_09675, GM415_15600; heterodisulfide reductase subunit C2: GM415_09680, GM415_15605; F420-non-reducing hydrogenase iron-sulfur subunit: GM415_09665, GM415_15620.
  Acetate <=> Acetyl-CoA. ATP + Acetate + CoA <=> AMP + Diphosphate + Acetyl-CoA (R00235, EC 6.2.1.1). Catalysed by acetyl-CoA synthetase: GM415_02705, acs (GM415_04580), acs (GM415_05950).
  CO2 <=> CO. CO + H2O + 2 Oxidized ferredoxin <=> CO2 + 2 Reduced ferredoxin + 2 H+ (R07157, EC 1.2.7.4). Catalysed by anaerobic carbon-monoxide dehydrogenase iron sulfur subunit: GM415_00355, GM415_13910.
  CO2 <=> Formate. Formate + NADP+ <=> CO2 + NADPH + H+ (R00134, EC 1.17.1.10). Catalysed by formate dehydrogenase (NADP+) beta subunit: GM415_12865.
  10-Formyltetrahydrofolate <=> 5,10-Methenyltetrahydrofolate. 5,10-Methenyltetrahydrofolate + H2O <=> 10-Formyltetrahydrofolate + H+ (R01655, EC 3.5.4.9). Catalysed by methylenetetrahydrofolate dehydrogenase (NADP+) / methenyltetrahydrofolate cyclohydrolase: folD (GM415_02855).
  5,10-Methenyltetrahydrofolate <=> 5,10-Methylenetetrahydrofolate. 5,10-Methylenetetrahydrofolate + NADP+ <=> 5,10-Methenyltetrahydrofolate + NADPH (R01220, EC 1.5.1.5). Catalysed by methylenetetrahydrofolate dehydrogenase (NADP+) / methenyltetrahydrofolate cyclohydrolase: folD.
  5,10-Methylenetetrahydrofolate <=> 5-Methyltetrahydrofolate. 5-Methyltetrahydrofolate + NAD+ <=> 5,10-Methylenetetrahydrofolate + NADH + H+ (R07168, EC 1.5.1.54). Catalysed by methylenetetrahydrofolate reductase (NADH): GM415_03940, metF (GM415_12750).
  (2R)-O-Phospho-3-sulfolactate <=> (2R)-3-Sulfolactate. (2R)-O-Phospho-3-sulfolactate + H2O <=> (2R)-3-Sulfolactate + Orthophosphate (R05789, EC 3.1.3.71). Catalysed by 2-phosphosulfolactate phosphatase: GM415_16590.
  D-Glyceraldehyde <=> D-Glycerate. D-Glyceraldehyde + H2O + Oxidized ferredoxin <=> D-Glycerate + H+ + Reduced ferredoxin (R08571, EC 1.2.7.5). Catalysed by aldehyde:ferredoxin oxidoreductase: GM415_00350, GM415_03860, GM415_09120, GM415_12825, GM415_17165.
  L-Aspartate <=> 4-Phospho-L-aspartate. ATP + L-Aspartate <=> ADP + 4-Phospho-L-aspartate (R00480, EC 2.7.2.4). Catalysed by aspartate kinase: GM415_14375.
  4-Phospho-L-aspartate <=> L-Aspartate 4-semialdehyde. L-Aspartate 4-semialdehyde + Orthophosphate + NADP+ <=> 4-Phospho-L-aspartate + NADPH + H+ (R02291, EC 1.2.1.11). Catalysed by aspartate-semialdehyde dehydrogenase: GM415_12755.
  D-Altronate <=> 2-Dehydro-3-deoxy-D-gluconate. D-Altronate <=> 2-Dehydro-3-deoxy-D-gluconate + H2O (R01540, EC 4.2.1.7). Catalysed by altronate dehydratase small subunit: GM415_17500; altronate dehydratase large subunit: GM415_17495.
  D-Fructose 6-phosphate <=> D-Fructose 1,6-bisphosphate. ATP + D-Fructose 6-phosphate <=> ADP + D-Fructose 1,6-bisphosphate (R00756, EC 2.7.1.11). Catalysed by 6-phosphofructokinase 1: GM415_02810, GM415_05085.
  (S)-Malate <=> Pyruvate + CO2. (S)-Malate + NADP+ <=> Pyruvate + CO2 + NADPH + H+ (R00216, EC 1.1.1.40). Catalysed by malate dehydrogenase (oxaloacetate-decarboxylating)(NADP+): GM415_08000.
  Hydroxylamine <=> Nitrite. Hydroxylamine + H2O + 4 Ferricytochrome c <=> Nitrite + 4 Ferrocytochrome c + 5 H+ (R10164, EC 1.7.2.6). Catalysed by hydroxylamine dehydrogenase: GM415_07795, GM415_15315.
  (Z)-But-2-ene-1,2,3-tricarboxylate <=> (2S,3R)-3-Hydroxybutane-1,2,3-tricarboxylate. (2S,3R)-3-Hydroxybutane-1,2,3-tricarboxylate <=> (Z)-But-2-ene-1,2,3-tricarboxylate + H2O (R04425, EC 4.2.1.99). Catalysed by aconitate hydratase A / 2-methylisocitrate dehydratase: GM415_07060.
  Acetate <=> Acetyl-CoA. ATP + Acetate + CoA <=> ADP + Acetyl-CoA + Orthophosphate (R00229, EC 6.2.1.13). Catalysed by acetate---CoA ligase (ADP-forming): GM415_07510, GM415_10170.
  Acetylene <=> Ethylene. Acetylene + Reduced ferredoxin + 2 H+ + ATP + H2O <=> Ethylene + Oxidized ferredoxin + ADP + Orthophosphate (R05496, EC 1.18.6.1). Catalysed by nitrogenase molybdenum-iron protein alpha chain: nifD (GM415_09405); nitrogenase iron protein NifH: nifH (GM415_09390); nitrogenase molybdenum-iron protein beta chain: nifK (GM415_09410).
  Glycolate <=> Glyoxylate. Glycolate + Oxygen <=> Glyoxylate + Hydrogen peroxide (R00475, EC 1.1.3.15). Catalysed by glycolate dehydrogenase FAD-linked subunit: GM415_07300, GM415_17030; glycolate dehydrogenase iron-sulfur subunit: GM415_07310, GM415_17025.
  Glycolate <=> Glyoxylate. Glycolate + Acceptor <=> Glyoxylate + Reduced acceptor (R00476, EC 1.1.99.14). Catalysed by glycolate dehydrogenase FAD-linked subunit: GM415_07300, GM415_17030; glycolate dehydrogenase iron-sulfur subunit: GM415_07310, GM415_17025.
  Glycolate <=> Glyoxylate. Glycolate + NAD+ <=> Glyoxylate + NADH + H+ (R00717, EC 1.1.1.26). Catalysed by glyoxylate reductase: GM415_09505.
  Pyruvate <=> Phosphoenolpyruvate. ATP + Pyruvate <=> ADP + Phosphoenolpyruvate (R00200, EC 2.7.1.40). Catalysed by pyruvate kinase: pyk (GM415_08280).
  Pyruvate <=> Acetyl-CoA. Pyruvate + CoA + NAD+ <=> Acetyl-CoA + CO2 + NADH + H+ (R00209, EC 1.2.1.104). Catalysed by dihydrolipoyl dehydrogenase: GM415_16445, lpdA (GM415_17685); pyruvate dehydrogenase E2 component (dihydrolipoyllysine-residue acetyltransferase): GM415_17385.
  Succinate semialdehyde <=> Succinate. Succinate semialdehyde + NAD+ + H2O <=> Succinate + NADH + H+ (R00713, EC 1.2.1.16). Catalysed by succinate-semialdehyde dehydrogenase / glutarate-semialdehyde dehydrogenase: GM415_15935.
  Succinate semialdehyde <=> Succinate. Succinate semialdehyde + NADP+ + H2O <=> Succinate + NADPH + H+ (R00714, EC 1.2.1.16, 1.2.1.79). Catalysed by succinate-semialdehyde dehydrogenase / glutarate-semialdehyde dehydrogenase: GM415_15935.
  L-Glutamate <=> L-Glutamine. 2 L-Glutamate + NADP+ <=> L-Glutamine + 2-Oxoglutarate + NADPH + H+ (R00114, EC 1.4.1.13). Catalysed by glutamate synthase (NADPH) large chain: GM415_12440; glutamate synthase (NADPH) small chain: gltA.
  L-Glutamate <=> 2-Oxoglutarate. L-Glutamate + NAD+ + H2O <=> 2-Oxoglutarate + Ammonia + NADH + H+ (R00243, EC 1.4.1.2). Catalysed by glutamate dehydrogenase: GM415_11230.
  2-Oxoglutarate <=> Succinyl-CoA. 2-Oxoglutarate + CoA + NAD+ <=> Succinyl-CoA + CO2 + NADH + H+ (R08549, EC 1.2.1.105). Catalysed by dihydrolipoyl dehydrogenase: GM415_16445, lpdA.
  4-Aminobutanoate <=> Succinate semialdehyde. 4-Aminobutanoate + 2-Oxoglutarate <=> Succinate semialdehyde + L-Glutamate (R01648, EC 2.6.1.19). Catalysed by 4-aminobutyrate aminotransferase / (S)-3-amino-2-methylpropionate transaminase / 5-aminovalerate transaminase: gabT.
  L-Glutamate <=> L-Glutamyl-tRNA(Glu). tRNA(Glu) + L-Glutamate + ATP <=> L-Glutamyl-tRNA(Glu) + Diphosphate + AMP (R05578, EC 6.1.1.17). Catalysed by glutamyl-tRNA synthetase: GM415_08145.
  L-Glutamyl-tRNA(Glu) <=> (S)-4-Amino-5-oxopentanoate. L-Glutamyl-tRNA(Glu) + NADPH + H+ <=> (S)-4-Amino-5-oxopentanoate + tRNA(Glu) + NADP+ (R04109, EC 1.2.1.70). Catalysed by glutamyl-tRNA reductase: GM415_13960.
  (S)-4-Amino-5-oxopentanoate <=> 5-Aminolevulinate. 5-Aminolevulinate <=> (S)-4-Amino-5-oxopentanoate (R02272, EC 5.4.3.8). Catalysed by glutamate-1-semialdehyde 2,1-aminomutase: hemL (GM415_02950).
  5-Aminolevulinate <=> Porphobilinogen. 2 5-Aminolevulinate <=> Porphobilinogen + 2 H2O (R00036, EC 4.2.1.24). Catalysed by porphobilinogen synthase: hemB (GM415_11945).
  Porphobilinogen <=> Hydroxymethylbilane. 4 Porphobilinogen + H2O <=> Hydroxymethylbilane + 4 Ammonia (R00084, EC 2.5.1.61). Catalysed by hydroxymethylbilane synthase: hemC (GM415_07825).
  Hydroxymethylbilane <=> Uroporphyrinogen III. Hydroxymethylbilane <=> Uroporphyrinogen III + H2O (R03165, EC 4.2.1.75). Catalysed by uroporphyrinogen III methyltransferase / synthase: cobA (GM415_07890).
  Uroporphyrinogen III <=> Precorrin 2. 2 S-Adenosyl-L-methionine + Uroporphyrinogen III <=> 2 S-Adenosyl-L-homocysteine + Precorrin 2 (R03194, EC 2.1.1.107). Catalysed by uroporphyrinogen III methyltransferase / synthase: cobA.
  3-Phospho-D-glycerate <=> 3-Phosphonooxypyruvate. 3-Phospho-D-glycerate + NAD+ <=> 3-Phosphonooxypyruvate + NADH + H+ (R01513, EC 1.1.1.95). Catalysed by D-3-phosphoglycerate dehydrogenase / 2-oxoglutarate reductase: GM415_08435.
  Glycerone phosphate <=> Methylglyoxal. Glycerone phosphate <=> Methylglyoxal + Orthophosphate (R01016, EC 4.2.3.3). Catalysed by methylglyoxal synthase: GM415_17430.
  D-Ribose 5-phosphate <=> 5-Phospho-alpha-D-ribose 1-diphosphate. ATP + D-Ribose 5-phosphate <=> AMP + 5-Phospho-alpha-D-ribose 1-diphosphate (R01049, EC 2.7.6.1). Catalysed by ribose-phosphate pyrophosphokinase: prs (GM415_10240).
  D-Lysine <=> 6-Amino-2-oxohexanoate. D-Lysine + 2-Oxo acid <=> 6-Amino-2-oxohexanoate + D-Amino acid (R02851, EC 2.6.1.21). Catalysed by D-alanine transaminase: GM415_09895.
  L-Serine <=> O-Acetyl-L-serine. L-Serine + Acetyl-CoA <=> O-Acetyl-L-serine + CoA (R00586, EC 2.3.1.30). Catalysed by serine O-acetyltransferase: GM415_12315, GM415_14820.
  Hydrogen sulfide + O-Acetyl-L-serine <=> Acetate + L-Cysteine. O-Acetyl-L-serine + Hydrogen sulfide <=> L-Cysteine + Acetate (R00897, EC 2.5.1.47). Catalysed by cysteine synthase: GM415_00485, cysK (GM415_14815).
  L-Serine <=> 5,10-Methylenetetrahydromethanopterin. L-Serine + 5,6,7,8-Tetrahydromethanopterin <=> 5,10-Methylenetetrahydromethanopterin + Glycine + H2O (R09099, EC 2.1.2.1). Catalysed by glycine hydroxymethyltransferase: GM415_08195.
  2-Phospho-D-glycerate <=> 3-Phospho-D-glycerate (R01518, EC 5.4.2.11, 5.4.2.12). Catalysed by 2,3-bisphosphoglycerate-dependent phosphoglycerate mutase: gpmA (GM415_12635); 2,3-bisphosphoglycerate-independent phosphoglycerate mutase: GM415_14835; 2,3-bisphosphoglycerate-dependent phosphoglycerate mutase: GM415_04900; 2,3-bisphosphoglycerate-independent phosphoglycerate mutase: GM415_13485, apgM (GM415_16720).
  alpha-D-Glucose 6-phosphate <=> beta-D-Fructose 6-phosphate (R02740, EC 5.3.1.9). Catalysed by glucose-6-phosphate isomerase: GM415_07470.
  4-Hydroxybenzoate <=> Phenol. 4-Hydroxybenzoate <=> Phenol + CO2 (R01238, EC 4.1.1.61). Catalysed by flavin prenyltransferase: GM415_10935.
  Formate <=> CO2. Formate + NAD+ <=> H+ + CO2 + NADH (R00519, EC 1.17.1.9). Catalysed by formate dehydrogenase major subunit: fdnG (GM415_06550), fdnG (GM415_09905), fdnG (GM415_10060); formate dehydrogenase iron-sulfur subunit: GM415_06545, GM415_09910, GM415_10055; formate dehydrogenase subunit gamma: GM415_04500.
  Formylmethanofuran <=> Formate. Formylmethanofuran + H2O <=> Formate + Methanofuran (R08060, EC 1.2.7.12). Catalysed by formylmethanofuran dehydrogenase subunit E: GM415_01995, GM415_06555.
  L-Aspartate 4-semialdehyde <=> (2S,4S)-4-Hydroxy-2,3,4,5-tetrahydrodipicolinate. L-Aspartate 4-semialdehyde + Pyruvate <=> (2S,4S)-4-Hydroxy-2,3,4,5-tetrahydrodipicolinate + H2O (R10147, EC 4.3.3.7). Catalysed by 4-hydroxy-tetrahydrodipicolinate synthase: GM415_13715.
  Xanthine <=> Urate. Xanthine + NAD+ + H2O <=> Urate + NADH + H+ (R02103, EC 1.17.1.4). Catalysed by xanthine dehydrogenase FAD-binding subunit: GM415_17645.
  (S)-Allantoin <=> Allantoate. (S)-Allantoin + H2O <=> Allantoate (R02425, EC 3.5.2.5). Catalysed by allantoinase: allB (GM415_17855).
  Ammonia <=> L-Glutamine. ATP + L-Glutamate + Ammonia <=> ADP + Orthophosphate + L-Glutamine (R00253, EC 6.3.1.2). Catalysed by glutamine synthetase: GM415_03745, GM415_04655, GM415_10585.
  (S)-Ureidoglycine <=> (S)-Ureidoglycolate. (S)-Ureidoglycine + H2O <=> (S)-Ureidoglycolate + Ammonia (R05554, EC 3.5.3.26). Catalysed by (S)-ureidoglycine aminohydrolase: GM415_09130, GM415_17870.
  (S)-Allantoin <=> (R)(-)-Allantoin (R03925, EC 5.1.99.3). Catalysed by allantoin racemase: GM415_17850.
  3'-Phosphoadenylyl sulfate <=> Adenylyl sulfate. 3'-Phosphoadenylyl sulfate + H2O <=> Adenylyl sulfate + Orthophosphate (R00508, EC 3.1.3.7). Catalysed by bifunctional oligoribonuclease and PAP phosphatase NrnA: GM415_16350.
  Hydrogen sulfide <=> Polysulfide. n Hydrogen sulfide + n Quinone <=> Polysulfide + n Hydroquinone (R10152, EC 1.8.5.4). Catalysed by sulfide:quinone oxidoreductase: GM415_06460.
  Nitrogen <=> Ammonia. 16 ATP + Nitrogen + 8 Reduced ferredoxin + 8 H+ + 16 H2O <=> 16 Orthophosphate + 16 ADP + 8 Oxidized ferredoxin + 2 Ammonia + Hydrogen (R05185, EC 1.18.6.1). Catalysed by nitrogenase molybdenum-iron protein alpha chain: nifD; nitrogenase iron protein NifH: nifH; nitrogenase molybdenum-iron protein beta chain: nifK.
  Thiosulfate <=> Hydrogen sulfide. Thiosulfate + Menaquinol <=> Sulfite + Hydrogen sulfide + Menaquinone (R10149, EC 1.8.5.5). Catalysed by thiosulfate reductase / polysulfide reductase chain A: GM415_04510, GM415_09450; thiosulfate reductase electron transport protein: GM415_09455.
  D-Glucose 1-phosphate <=> UDP-glucose. UTP + D-Glucose 1-phosphate <=> Diphosphate + UDP-glucose (R00289, EC 2.7.7.9). Catalysed by UTP--glucose-1-phosphate uridylyltransferase: galU (GM415_11325).
  UDP-glucose <=> UDP-glucuronate. UDP-glucose + H2O + 2 NAD+ <=> UDP-glucuronate + 2 NADH + 2 H+ (R00286, EC 1.1.1.22). Catalysed by UDPglucose 6-dehydrogenase: GM415_14345.
  Trithionate <=> HSO3-. Trithionate + HO- + NAD+ + 2 H2O <=> 3 HSO3- + NADH + H+ (R00295, EC 1.8.1.22). Catalysed by dissimilatory sulfite reductase alpha subunit: dsrA; dissimilatory sulfite reductase beta subunit: dsrB.
  O-Phospho-L-serine <=> L-Serine. O-Phospho-L-serine + H2O <=> L-Serine + Orthophosphate (R00582, EC 3.1.3.3). Catalysed by phosphoserine phosphatase: serB (GM415_06115).
  Ethanol <=> Acetaldehyde. Ethanol + NAD+ <=> Acetaldehyde + NADH + H+ (R00754, EC 1.1.1.1). Catalysed by alcohol dehydrogenase: GM415_09685, GM415_15920.
  D-Fructose 1-phosphate <=> Glycerone phosphate. D-Fructose 1-phosphate <=> Glycerone phosphate + D-Glyceraldehyde (R02568, EC 4.1.2.13). Catalysed by fructose-bisphosphate aldolase, class II: GM415_01085; fructose-bisphosphate aldolase, class I: GM415_05815; fructose-bisphosphate aldolase / 2-amino-3,7-dideoxy-D-threo-hept-6-ulosonate synthase: GM415_01295, GM415_12265.
  alpha-D-Glucose <=> beta-D-Glucose (R01602, EC 5.1.3.3). Catalysed by aldose 1-epimerase: GM415_03700.
  beta-D-Glucose <=> beta-D-Glucose 6-phosphate. ATP + beta-D-Glucose <=> ADP + beta-D-Glucose 6-phosphate (R01600, EC 2.7.1.2). Catalysed by glucokinase: GM415_13405.
  alpha-D-Glucose <=> alpha-D-Glucose 6-phosphate. ATP + alpha-D-Glucose <=> ADP + alpha-D-Glucose 6-phosphate (R01786, EC 2.7.1.2). Catalysed by glucokinase: GM415_13405.
  D-Glucose 1-phosphate <=> alpha-D-Glucose 6-phosphate (R00959, EC 5.4.2.2). Catalysed by phosphoglucomutase: GM415_01220; phosphomannomutase / phosphoglucomutase: GM415_06380.
  Butanal <=> Butanoyl-CoA. Butanal + CoA + NAD+ <=> Butanoyl-CoA + NADH + H+ (R01172, EC 1.2.1.10). Catalysed by acetaldehyde dehydrogenase (acetylating): GM415_17795.
  Benzoyl phosphate <=> Benzoate. Benzoyl phosphate + H2O <=> Benzoate + Orthophosphate (R01421, EC 3.6.1.7). Catalysed by acylphosphatase: GM415_01675, GM415_07855.
  O-Phospho-L-homoserine <=> L-Threonine. O-Phospho-L-homoserine + H2O <=> L-Threonine + Orthophosphate (R01466, EC 4.2.3.1). Catalysed by threonine synthase: GM415_00480, GM415_08400, thrC (GM415_10860).
  L-Threonine <=> Glycine. L-Threonine <=> Glycine + Acetaldehyde (R00751, EC 4.1.2.48). Catalysed by threonine aldolase: GM415_08560.
  L-Homoserine <=> L-Aspartate 4-semialdehyde. L-Homoserine + NAD+ <=> L-Aspartate 4-semialdehyde + NADH + H+ (R01773, EC 1.1.1.3). Catalysed by homoserine dehydrogenase: GM415_13490.
  L-Homoserine <=> L-Aspartate 4-semialdehyde. L-Homoserine + NADP+ <=> L-Aspartate 4-semialdehyde + NADPH + H+ (R01775, EC 1.1.1.3). Catalysed by homoserine dehydrogenase: GM415_13490.
  L-Homoserine <=> O-Succinyl-L-homoserine. Succinyl-CoA + L-Homoserine <=> CoA + O-Succinyl-L-homoserine (R01777, EC 2.3.1.46). Catalysed by homoserine O-acetyltransferase/O-succinyltransferase: GM415_03510.
  N-Succinyl-LL-2,6-diaminoheptanedioate <=> LL-2,6-Diaminoheptanedioate. N-Succinyl-LL-2,6-diaminoheptanedioate + H2O <=> Succinate + LL-2,6-Diaminoheptanedioate (R02734, EC 3.5.1.18). Catalysed by succinyl-diaminopimelate desuccinylase: GM415_13760.
  LL-2,6-Diaminoheptanedioate <=> meso-2,6-Diaminoheptanedioate (R02735, EC 5.1.1.7). Catalysed by diaminopimelate epimerase: GM415_04705.
  meso-2,6-Diaminoheptanedioate <=> L-Lysine. meso-2,6-Diaminoheptanedioate <=> L-Lysine + CO2 (R00451, EC 4.1.1.20). Catalysed by diaminopimelate decarboxylase: lysA (GM415_13995).
  D-Fructose <=> D-Fructose 1-phosphate. Protein N(pi)-phospho-L-histidine + D-Fructose <=> Protein histidine + D-Fructose 1-phosphate (R03232, EC 2.7.1.202). Catalysed by fructose PTS system EIIBC or EIIC component: GM415_09930.
  2-Carboxy-2,5-dihydro-5-oxofuran-2-acetate <=> 2-Oxo-2,3-dihydrofuran-5-acetate. 2-Carboxy-2,5-dihydro-5-oxofuran-2-acetate <=> 2-Oxo-2,3-dihydrofuran-5-acetate + CO2 (R03470, EC 4.1.1.44). Catalysed by 4-carboxymuconolactone decarboxylase: GM415_00145, GM415_09055.
  D-Allose 6-phosphate <=> D-Allulose 6-phosphate (R09030, EC 5.3.1.6). Catalysed by ribose 5-phosphate isomerase B: rpiB.
  2,3,4,5-Tetrahydrodipicolinate <=> (2S,4S)-4-Hydroxy-2,3,4,5-tetrahydrodipicolinate. 2,3,4,5-Tetrahydrodipicolinate + NAD+ + H2O <=> (2S,4S)-4-Hydroxy-2,3,4,5-tetrahydrodipicolinate + NADH + H+ (R04198, EC 1.17.1.8). Catalysed by 4-hydroxy-tetrahydrodipicolinate reductase: GM415_14885.
  2,3,4,5-Tetrahydrodipicolinate <=> (2S,4S)-4-Hydroxy-2,3,4,5-tetrahydrodipicolinate. 2,3,4,5-Tetrahydrodipicolinate + NADP+ + H2O <=> (2S,4S)-4-Hydroxy-2,3,4,5-tetrahydrodipicolinate + NADPH + H+ (R04199, EC 1.17.1.8). Catalysed by 4-hydroxy-tetrahydrodipicolinate reductase: GM415_14885.
  N-Succinyl-LL-2,6-diaminoheptanedioate <=> N-Succinyl-2-L-amino-6-oxoheptanedioate. N-Succinyl-LL-2,6-diaminoheptanedioate + 2-Oxoglutarate <=> N-Succinyl-2-L-amino-6-oxoheptanedioate + L-Glutamate (R04475, EC 2.6.1.17). Catalysed by acetylornithine/N-succinyldiaminopimelate aminotransferase: GM415_13890.
  trans-3-Chloro-2-propene-1-ol <=> trans-3-Chloroallyl aldehyde. trans-3-Chloro-2-propene-1-ol + NAD+ <=> trans-3-Chloroallyl aldehyde + NADH + H+ (R05233, EC 1.1.1.1). Catalysed by alcohol dehydrogenase: GM415_09685, GM415_15920.
  cis-3-Chloro-2-propene-1-ol <=> cis-3-Chloroallyl aldehyde. cis-3-Chloro-2-propene-1-ol + NAD+ <=> cis-3-Chloroallyl aldehyde + NADH + H+ (R05234, EC 1.1.1.1). Catalysed by alcohol dehydrogenase: GM415_09685, GM415_15920.
  1-Hydroxymethylnaphthalene <=> 1-Naphthaldehyde. 1-Hydroxymethylnaphthalene + NAD+ <=> 1-Naphthaldehyde + NADH + H+ (R06917, EC 1.1.1.1). Catalysed by alcohol dehydrogenase: GM415_09685, GM415_15920.
  (2-Naphthyl)methanol <=> 2-Naphthaldehyde. (2-Naphthyl)methanol + NAD+ <=> 2-Naphthaldehyde + NADH + H+ (R06927, EC 1.1.1.1). Catalysed by alcohol dehydrogenase: GM415_09685, GM415_15920.
  2,4-Diamino-6-nitrotoluene <=> 2,4-Diamino-6-hydroxylaminotoluene (R08034, EC 1.12.99.6, 1.2.7.1). Catalysed by anaerobic carbon-monoxide dehydrogenase iron sulfur subunit: GM415_00355, GM415_13910.
  2,4-Diamino-6-hydroxylaminotoluene <=> 2,4,6-Triaminotoluene (R08035, EC 1.8.1.22). Catalysed by dissimilatory sulfite reductase alpha subunit: dsrA; dissimilatory sulfite reductase beta subunit: dsrB.

## Modules complete in this genome
  Pentose phosphate pathway, non-oxidative phase, fructose-6P => ribose-5P (M00007)
  Phosphate acetyltransferase-acetate kinase pathway, acetyl-CoA => acetate (M00579)
  Dissimilatory sulfate reduction, sulfate => H2S (M00596)
  Nitrogen fixation, nitrogen => ammonia (M00175)

## Related pathways
  Glycolysis / Gluconeogenesis; Citrate cycle (TCA cycle); Pentose phosphate pathway; Fructose and mannose metabolism; Ascorbate and aldarate metabolism; Purine metabolism; Glycine, serine and threonine metabolism; Lysine biosynthesis; Lysine degradation; Tyrosine metabolism; Phenylalanine metabolism; Benzoate degradation; Phosphonate and phosphinate metabolism; Inositol phosphate metabolism; Pyruvate metabolism; Chloroalkane and chloroalkene degradation; Naphthalene degradation; Aminobenzoate degradation; Glyoxylate and dicarboxylate metabolism; Nitrotoluene degradation; Methane metabolism; Carbon fixation by Calvin cycle; Other carbon fixation pathways; Vitamin B6 metabolism; Nicotinate and nicotinamide metabolism; Nitrogen metabolism; Sulfur metabolism
